DL (cumbof/muODE): glycine betaine degradation III
Organism: an organism or community that the file does not name
6 reactions and 3 genes.

1. 2-iminopropanoate deaminase (rxn44493_c0), EC 3.5.99.10
   H2O + 2-iminiopropanoate → Pyruvate + NH3  (cytosol)

2. L-serine ammonia-lyase (rxn00165_c0), EC 4.3.1.19
   L-Serine → Pyruvate + NH3  (cytosol)
   Genes: CP102280_1_2328
   KEGG R00220, R00223; MetaNetX MNXR104339

3. L-Serine hydro-lyase (deaminating) (rxn00426_c0), EC 4.3.1.17
   L-Serine ⇌ H2O + Dehydroalanine  (cytosol)
   Genes: CP102280_1_2328
   KEGG R00590; MetaNetX MNXR104344

4. 2-Aminoacrylate aminohydrolase (rxn14245_c0), EC 4.3.1.17
   H2O + Dehydroalanine → Pyruvate + NH3  (cytosol)
   Genes: CP102280_1_2328
   KEGG R08698; MetaNetX MNXR94778

5. 5,10-Methylenetetrahydrofolate:glycine hydroxymethyltransferase (rxn00692_c0), EC 2.1.2.1
   H2O + Glycine + 5-10-Methylenetetrahydrofolate ⇌ L-Serine + Tetrahydrofolate  (cytosol)
   Genes: CP102280_1_1044 or CP102280_1_1716
   KEGG R00945; MetaNetX MNXR100142

6. 5,10-methylenetetrahydromethanopterin:glycine hydroxymethyltransferase (rxn15964_c0), EC 2.1.2.1
   L-Serine + H4MPT → H2O + Glycine + 5,10-Methylenetetrahydromethanopterin  (cytosol)
   Genes: CP102280_1_1044 or CP102280_1_1716 Closed in the default model.